One subsystem of AGORA2 Prevotella micans DSM 21469 JCM 16134, a genome-scale metabolic model of Prevotella micans DSM 21469 JCM 16134, version 2.01: 9 reactions and 5 genes.
Reactions are grouped by the subsystem they have in other AGORA2 strains.

1. Amylomaltase (maltotriose), EC 2.4.1.25
   Maltose + maltotriose -> D-glucose + Maltotetraose  (cytoplasm)
   Genes: JCM16134_RS04635
   MetaNetX MNXR94163

2. beta-glucosidase (methyl-alpha-D-glucoside), EC 3.2.1.21
   H2O + alpha-Methyl-D-glucoside <-> D-glucose + methanol  (cytoplasm)
   Genes: JCM16134_RS02030
   MetaNetX MNXR94312

3. beta-glucosidase, EC 3.2.1.21
   H2O + beta-Methylglucoside <-> D-glucose + methanol  (cytoplasm)
   Genes: JCM16134_RS02030
   MetaNetX MNXR94313

4. Amylomaltase (maltotetraose), EC 2.4.1.25
   Maltose + Maltotetraose -> D-glucose + maltopentaose  (cytoplasm)
   Genes: JCM16134_RS04635
   MetaNetX MNXR94164

5. Amylomaltase (maltopentaose), EC 2.4.1.25
   Maltose + maltopentaose -> D-glucose + Maltohexaose  (cytoplasm)
   Genes: JCM16134_RS04635
   MetaNetX MNXR94165

6. Amylomaltase (maltohexaose), EC 2.4.1.25
   Maltose + Maltohexaose -> D-glucose + maltoheptaose  (cytoplasm)
   Genes: JCM16134_RS04635
   MetaNetX MNXR94166

7. 1,4-beta-D-Glucan glucohydrolase, EC 3.2.1.21
   cellobiose + H2O -> 2 D-glucose  (cytoplasm)
   Genes: JCM16134_RS02030
   MetaNetX MNXR6106

8. beta-fructofuranosidase, EC 3.2.1.26
   H2O + Sucrose 6-phosphate -> D-Fructose + D-Glucose 6-phosphate  (cytoplasm)
   Genes: JCM16134_RS02340
   MetaNetX MNXR82862

9. Alpha-Glucosidase, EC 3.2.1.20
   H2O + Maltose -> 2 D-glucose  (cytoplasm)
   Genes: JCM16134_RS01230 or JCM16134_RS09345
   KEGG R00028; MetaNetX MNXR101350

Genes: JCM16134_RS04635, JCM16134_RS02030, JCM16134_RS02340, JCM16134_RS01230, JCM16134_RS09345

Subsystem: Starch and sucrose metabolism